Cardiolipin Biosynthesis CL(i-12:0/i-12:0/i-18:0/20:0) (SMP0554618)

Organism: Bos taurus
Category: Metabolite Pathway / Metabolic
Propagated by homology from SMP0376501

Summary
Cardiolipin (CL) is an important component of the inner mitochondrial membrane where it constitutes about 20% of the total lipid composition. It is essential for the optimal function of numerous enzymes that are involved in mitochondrial energy metabolism (Wikipedia). Cardiolipin biosynthesis occurs mainly in the mitochondria, but there also exists an alternative synthesis route for CDP-diacylglycerol that takes place in the endoplasmic reticulum. This second route may supplement this pathway. All membrane-localized enzymes are coloured dark green in the image. First, dihydroxyacetone phosphate (or glycerone phosphate) from glycolysis is used by the cytosolic enzyme glycerol-3-phosphate dehydrogenase [NAD(+)] to synthesize sn-glycerol 3-phosphate. Second, the mitochondrial outer membrane enzyme glycerol-3-phosphate acyltransferase esterifies an acyl-group to the sn-1 position of sn-glycerol 3-phosphate to form 1-acyl-sn-glycerol 3-phosphate (lysophosphatidic acid or LPA). Third, the enzyme 1-acyl-sn-glycerol-3-phosphate acyltransferase converts LPA into phosphatidic acid (PA or 1,2-diacyl-sn-glycerol 3-phosphate) by esterifying an acyl-group to the sn-2 position of the glycerol backbone. PA is then transferred to the inner mitochondrial membrane to continue cardiolipin synthesis. Fourth, magnesium-dependent phosphatidate cytidylyltransferase catalyzes the conversion of PA into CDP-diacylglycerol. Fifth, CDP-diacylglycerol--glycerol-3-phosphate 3-phosphatidyltransferase synthesizes phosphatidylglycerophosphate (PGP). Sixth, phosphatidylglycerophosphatase and protein-tyrosine phosphatase dephosphorylates PGP to form phosphatidylglycerol (PG). Last, cardiolipin synthase catalyzes the synthesis of cardiolipin by transferring a phosphatidyl group from a second CDP-diacylglycerol to PG. It requires a divalent metal cation cofactor.

Proteins
Glycerol-3-phosphate dehydrogenase [NAD(+)], cytoplasmic (GPD1, Q5EA88); Glycerol-3-phosphate dehydrogenase [NAD(+)], cytoplasmic (GPD1, Q2HJE6); Phosphatidate cytidylyltransferase 2 (CDS2, A0JNC1); CDP-diacylglycerol--glycerol-3-phosphate 3-phosphatidyltransferase, mitochondrial (PGS1, Q2KJ28); Glycerol-3-phosphate acyltransferase; 1-Acyl-sn-glycerol-3-phosphate acyltransferase epsilon; Phosphatidylglycerophosphatase and protein-tyrosine phosphatase 1; Cardiolipin synthase

Genes in the diagram
GPAM, AGPAT4, PTPMT1, CRLS1

Metabolites
CDP-DG(i-12:0/i-12:0); Coenzyme A; Cytidine monophosphate; Cytidine triphosphate; Dihydroxyacetone phosphate; Glycerol 3-phosphate; Hydrogen Ion; Isododecanoyl-CoA; LysoPA(i-12:0/0:0); NAD; NADH; PA(i-12:0/i-12:0); PG(16:0/16:0); PGP(i-12:0/i-12:0); Phosphate; Pyrophosphate; Water

Reactions among these elements
1. Dihydroxyacetone phosphate + NADH => Glycerol 3-phosphate + NAD; catalyst: Glycerol-3-phosphate dehydrogenase [NAD(+)], cytoplasmic (GPD1)
2. Isododecanoyl-CoA + Glycerol 3-phosphate => Coenzyme A + LysoPA(i-12:0/0:0); catalyst: Glycerol-3-phosphate acyltransferase
3. LysoPA(i-12:0/0:0) + Isododecanoyl-CoA => PA(i-12:0/i-12:0) + Coenzyme A; catalyst: 1-Acyl-sn-glycerol-3-phosphate acyltransferase epsilon
4. Cytidine triphosphate + PA(i-12:0/i-12:0) => Pyrophosphate + CDP-DG(i-12:0/i-12:0); catalyst: Phosphatidate cytidylyltransferase 2
5. CDP-DG(i-12:0/i-12:0) + Glycerol 3-phosphate => PGP(i-12:0/i-12:0) + Cytidine monophosphate; catalyst: CDP-diacylglycerol--glycerol-3-phosphate 3-phosphatidyltransferase, mitochondrial

References
PMID 16305752, PMID 16276094, PMID 19393038